Lactobacillus casei strain LC5 (Tjmoutinho/Lactobacillus): Reactions with no subsystem (part 1 of 3)
Organism: Lacticaseibacillus casei
303 reactions and 229 genes.

1. N-Acyl-L-aspartate amidohydrolase (rxn00390_c), EC 3.5.1.15
   H2O + N-Acyl-L-aspartate <-> L-Aspartate + Carboxylic acid  (cytosol)
   Genes: 1582__SBML_DOTcSBML_DOT__peg_._2891

2. aminopeptidase (rxn12637_c), EC 3.4.13.18
   H2O + gly-asp-L <-> Glycine + L-Aspartate  (cytosol)
   Genes: 1582__SBML_DOTcSBML_DOT__peg_._1055 or (1582__SBML_DOTcSBML_DOT__peg_._1651 or 1582__SBML_DOTcSBML_DOT__peg_._322)

3. Gly-Phe aminopeptidase (rxn12846_c), EC 3.4.11.2
   H2O + Gly-Phe <-> Glycine + L-Phenylalanine  (cytosol)
   Genes: 1582__SBML_DOTcSBML_DOT__peg_._1055 or (1582__SBML_DOTcSBML_DOT__peg_._1651 or 1582__SBML_DOTcSBML_DOT__peg_._322)

4. aminopeptidase (rxn12641_c), EC 3.4.13.18
   H2O + L-alanylglycine <-> Glycine + L-Alanine  (cytosol)
   Genes: 1582__SBML_DOTcSBML_DOT__peg_._1055 or (1582__SBML_DOTcSBML_DOT__peg_._1651 or 1582__SBML_DOTcSBML_DOT__peg_._322)

5. Gly-Try aminopeptidase (rxn12847_c), EC 3.4.11.2
   H2O + Gly-Tyr <-> Glycine + L-Tyrosine  (cytosol)
   Genes: 1582__SBML_DOTcSBML_DOT__peg_._1055 or (1582__SBML_DOTcSBML_DOT__peg_._1651 or 1582__SBML_DOTcSBML_DOT__peg_._322)

6. aminopeptidase (rxn12646_c), EC 3.4.13.18
   H2O + Gly-Gln <-> Glycine + L-Glutamine  (cytosol)
   Genes: 1582__SBML_DOTcSBML_DOT__peg_._1055 or (1582__SBML_DOTcSBML_DOT__peg_._1651 or 1582__SBML_DOTcSBML_DOT__peg_._322)

7. Gly-Cys aminopeptidase (rxn12844_c), EC 3.4.11.2
   H2O + Gly-Cys <-> Glycine + L-Cysteine  (cytosol)
   Genes: 1582__SBML_DOTcSBML_DOT__peg_._1055 or (1582__SBML_DOTcSBML_DOT__peg_._1651 or 1582__SBML_DOTcSBML_DOT__peg_._322)

8. methionyl aminopeptidase (rxn12634_c)
   H2O + gly-glu-L <-> L-Glutamate + Glycine  (cytosol)
   Genes: 1582__SBML_DOTcSBML_DOT__peg_._1055 or (1582__SBML_DOTcSBML_DOT__peg_._1651 or 1582__SBML_DOTcSBML_DOT__peg_._322)

9. 10-Formyltetrahydrofolate:L-glutamate ligase (ADP-forming) (rxn01210_c), EC 6.3.2.12, 6.3.2.17
   ATP + L-Glutamate + 10-Formyltetrahydrofolate -> ADP + Phosphate + H+ + 10-Formyl-THF-L-glutamate  (cytosol)
   Genes: (1582__SBML_DOTcSBML_DOT__peg_._1272 or 1582__SBML_DOTcSBML_DOT__peg_._1912) and (1582__SBML_DOTcSBML_DOT__peg_._1272 or 1582__SBML_DOTcSBML_DOT__peg_._1912)

10. methionyl aminopeptidase (rxn12640_c)
   H2O + ala-L-glu-L <-> L-Glutamate + L-Alanine  (cytosol)
   Genes: 1582__SBML_DOTcSBML_DOT__peg_._1055 or (1582__SBML_DOTcSBML_DOT__peg_._1651 or 1582__SBML_DOTcSBML_DOT__peg_._322)

11. 4-Hydroxy-L-glutamate:2-oxoglutarate aminotransferase (rxn02339_c), EC 2.6.1.23
   2-Oxoglutarate + 4-Hydroxy-L-glutamate <-> L-Glutamate + 4-Hydroxy-2-oxoglutarate  (cytosol)
   Genes: 1582__SBML_DOTcSBML_DOT__peg_._1083 or 1582__SBML_DOTcSBML_DOT__peg_._1505 or 1582__SBML_DOTcSBML_DOT__peg_._321

12. gamma-glutamyltranspeptidase family protein (rxn02792_c), EC 2.3.2.2
   L-Glutamate + H+ + L-3-Cyanoalanine -> H2O + CO2 + gamma-Glutamyl-3-aminopropiononitrile  (cytosol)
   Genes: 1582__SBML_DOTcSBML_DOT__peg_._191

13. ATP:L-glutamate 1-phosphotransferase (rxn00181_c), EC 2.7.2.13
   ATP + L-Glutamate + H+ <-> ADP + L-Glutamyl 1-phosphate  (cytosol)
   Genes: 1582__SBML_DOTcSBML_DOT__peg_._939

14. GramPositiveBiomass auto biomass (bio1)
   41.2914 ATP + 0.00793966 NAD + 0.00793966 NADP + 0.00793966 CoA + 0.00793966 FAD + 0.00793966 Pyridoxal phosphate + 0.00793966 S-Adenosyl-L-methionine + 0.261005 L-Glutamate + 0.00793966 Heme + 0.00793966 Mn2+ + 0.409331 Glycine + 0.00793966 Zn2+ + 0.267561 L-Alanine + 0.0424026 GTP + 0.323695 L-Lysine + 0.148326 L-Aspartate + 0.00793966 GSH + 0.00793966 Sulfate + 0.193398 L-Arginine + 0.0261242 CTP + 0.261005 L-Glutamine + 0.216753 L-Serine + 0.00793966 TPP + 0.00793966 Cu2+ + 0.113498 L-Methionine + 0.0282247 UTP + 0.00793966 Ca2+ + 0.0544956 L-Tryptophan + 0.176189 L-Phenylalanine + 41.257 H+ + 0.11104 L-Tyrosine + 0.056954 L-Cysteine + 0.00793966 Tetrahydrofolate + 0.00793966 Cl- + 0.34746 L-Leucine + 0.013996 dATP + 0.00793966 Putrescine + 0.0819482 L-Histidine + 0.161028 L-Proline + 0.148326 L-Asparagine + 0.00793966 Co2+ + 0.307716 L-Valine + 0.186842 L-Threonine + 0.00793966 Calomide + 0.00793966 10-Formyltetrahydrofolate + 0.00793966 K+ + 0.00793966 Riboflavin + 0.012878 dGTP + 0.00793966 Mg + 0.00793966 Spermidine + 0.270429 L-Isoleucine + 0.00793966 5-Methyltetrahydrofolate + 0.012878 dCTP + 0.013996 TTP + 0.00793966 Siroheme + 0.00180606 Bactoprenyl diphosphate + 0.00793966 Fe2+ + 0.00793966 fe3 + 0.00180606 tcam + 0.00793966 ACP + 0.00793966 2-Demethylmenaquinone 8 + 0.00793966 Menaquinone 8 + 0.00858713 phosphatidylethanolamine dioctadecanoyl + 0.00858713 Phosphatidylglycerol dioctadecanoyl + 0.00793966 Ubiquinone-8 + 0.00180606 Peptidoglycan polymer (n subunits) + 0.00180606 glycerol teichoic acid (n=45), linked, unsubstituted + 0.00180606 glycerol teichoic acid (n=45), linked, D-ala substituted + 0.00180606 glycerol teichoic acid (n=45), linked, glucose substituted + 0.00858713 Diisoheptadecanoylphosphatidylethanolamine + 0.00858713 Dianteisoheptadecanoylphosphatidylethanolamine + 0.00858713 Diisoheptadecanoylphosphatidylglycerol + 0.00858713 Dianteisoheptadecanoylphosphatidylglycerol + 0.00180606 Stearoyllipoteichoic acid (n=24), linked, unsubstituted + 0.00180606 Isoheptadecanoyllipoteichoic acid (n=24), linked, unsubstituted + 0.00180606 Anteisoheptadecanoyllipoteichoic acid (n=24), linked, unsubstituted + 0.00180606 Stearoyllipoteichoic acid (n=24), linked, glucose substituted + 0.00180606 Isoheptadecanoyllipoteichoic acid (n=24), linked, glucose substituted + 0.00180606 Anteisoheptadecanoyllipoteichoic acid (n=24), linked, glucose substituted + 0.00180606 Stearoyllipoteichoic acid (n=24), linked, N-acetyl-D-glucosamine + 0.00180606 Isoheptadecanoyllipoteichoic acid (n=24), linked, N-acetyl-D-glucosamine + 0.00180606 Anteisoheptadecanoyllipoteichoic acid (n=24), linked, N-acetyl-D-glucosamine + 0.00180606 Stearoyllipoteichoic acid (n=24), linked, D-alanine substituted + 0.00180606 Isoheptadecanoyllipoteichoic acid (n=24), linked, D-alanine substituted + 0.00180606 Anteisoheptadecanoyllipoteichoic acid (n=24), linked, D-alanine substituted + 0.00858713 Stearoylcardiolipin (B. subtilis) + 0.00858713 Isoheptadecanoylcardiolipin (B. subtilis) + 0.00858713 Anteisoheptadecanoylcardiolipin (B. subtilis) + Protein biosynthesis + DNA replication + RNA transcription -> 45.354 H2O + 41.257 ADP + 41.2491 Phosphate + 0.184894 PPi + 0.00793966 Dimethylbenzimidazole + 0.00793966 Cobinamide + Biomass + 0.00793966 apo-ACP + 0.00722423 Peptidoglycan polymer (n-1 subunits)  (cytosol)

15. Peptidoglycan subunit synthesis (rxn10199_c)
   Undecaprenyl-diphospho-N-acetylmuramoyl--N-acetylglucosamine-L-ala-D-glu-meso-2-6-diaminopimeloyl-D-ala-D-ala + Peptidoglycan polymer (n-1 subunits) <-> Bactoprenyl diphosphate + Peptidoglycan polymer (n subunits)  (cytosol)
   Genes: 1582__SBML_DOTcSBML_DOT__peg_._1500 or 1582__SBML_DOTcSBML_DOT__peg_._1747 or 1582__SBML_DOTcSBML_DOT__peg_._749

16. Teichoic acid (unsubstituted) export (rxn10194_c), EC 3.6.3.40
   Prenol-45n teichoic acid + Peptidoglycan polymer (n-1 subunits) -> H+ + Undecaprenylphosphate + glycerol teichoic acid (n=45), linked, unsubstituted  (cytosol)

17. Teichoic acid (D-alanine substituted) export (rxn10196_c), EC 3.6.3.40
   Prenol-45n teichoic acid-alanine substituted + Peptidoglycan polymer (n-1 subunits) -> H+ + Undecaprenylphosphate + glycerol teichoic acid (n=45), linked, D-ala substituted  (cytosol)

18. Teichoic acid (glucose substituted) export (rxn10195_c), EC 3.6.3.40
   Prenol-45n teichoic acid-glucose substituted + Peptidoglycan polymer (n-1 subunits) -> H+ + Undecaprenylphosphate + glycerol teichoic acid (n=45), linked, glucose substituted  (cytosol)

19. methionyl aminopeptidase (rxn12644_c)
   H2O + ala-L-Thr-L <-> L-Alanine + L-Threonine  (cytosol)
   Genes: 1582__SBML_DOTcSBML_DOT__peg_._1055 or (1582__SBML_DOTcSBML_DOT__peg_._1651 or 1582__SBML_DOTcSBML_DOT__peg_._322)

20. aminopeptidase (rxn12639_c), EC 3.4.13.18
   H2O + Ala-Gln <-> L-Alanine + L-Glutamine  (cytosol)
   Genes: 1582__SBML_DOTcSBML_DOT__peg_._1055 or (1582__SBML_DOTcSBML_DOT__peg_._1651 or 1582__SBML_DOTcSBML_DOT__peg_._322)

21. aminopeptidase (rxn12633_c), EC 3.4.13.18
   H2O + ala-L-asp-L <-> L-Alanine + L-Aspartate  (cytosol)
   Genes: 1582__SBML_DOTcSBML_DOT__peg_._1055 or (1582__SBML_DOTcSBML_DOT__peg_._1651 or 1582__SBML_DOTcSBML_DOT__peg_._322)

22. aminopeptidase (rxn12642_c), EC 3.4.13.18
   H2O + Ala-His <-> L-Alanine + L-Histidine  (cytosol)
   Genes: 1582__SBML_DOTcSBML_DOT__peg_._1055 or (1582__SBML_DOTcSBML_DOT__peg_._1651 or 1582__SBML_DOTcSBML_DOT__peg_._322)

23. methionyl aminopeptidase (rxn12636_c)
   H2O + H+ + met-L-ala-L <-> L-Alanine + L-Methionine  (cytosol)
   Genes: 1582__SBML_DOTcSBML_DOT__peg_._1055 or (1582__SBML_DOTcSBML_DOT__peg_._1651 or 1582__SBML_DOTcSBML_DOT__peg_._322)

24. aminopeptidase (rxn12635_c), EC 3.4.13.18
   H2O + Gly-Met <-> Glycine + L-Methionine  (cytosol)
   Genes: 1582__SBML_DOTcSBML_DOT__peg_._1055 or (1582__SBML_DOTcSBML_DOT__peg_._1651 or 1582__SBML_DOTcSBML_DOT__peg_._322)

25. Gly-Leu aminopeptidase (rxn12845_c), EC 3.4.11.2
   H2O + Gly-Leu <-> Glycine + L-Leucine  (cytosol)
   Genes: 1582__SBML_DOTcSBML_DOT__peg_._1055 or (1582__SBML_DOTcSBML_DOT__peg_._1651 or 1582__SBML_DOTcSBML_DOT__peg_._322)

26. Glycodeoxycholate amidohydrolase (rxn03094_c), EC 3.5.1.24
   H2O + Glycodeoxycholate <-> Glycine + Deoxycholate  (cytosol)
   Genes: 1582__SBML_DOTcSBML_DOT__peg_._1097

27. methionyl aminopeptidase (rxn12645_c)
   H2O + gly-asn-L <-> Glycine + L-Asparagine  (cytosol)
   Genes: 1582__SBML_DOTcSBML_DOT__peg_._1055 or (1582__SBML_DOTcSBML_DOT__peg_._1651 or 1582__SBML_DOTcSBML_DOT__peg_._322)

28. Taurodeoxycholate amidohydrolase (rxn03095_c), EC 3.5.1.24
   H2O + Taurodeoxycholate <-> Taurine + Deoxycholate  (cytosol)
   Genes: 1582__SBML_DOTcSBML_DOT__peg_._1097

29. N(alpha)-Benzyloxycarbonyl-L-leucine urethanehydrolase (rxn01854_c), EC 3.5.1.64
   H2O + H+ + N(alpha)-Benzyloxycarbonyl-L-leucine <-> CO2 + L-Leucine + Phenylcarbinol  (cytosol)
   Genes: 1582__SBML_DOTcSBML_DOT__peg_._1559

30. L-Histidinol:NAD+ oxidoreductase (rxn00859_c), EC 1.1.1.23
   H2O + 2 NAD + L-Histidinol <-> 2 NADH + 3 H+ + L-Histidine  (cytosol)
   Genes: 1582__SBML_DOTcSBML_DOT__peg_._1458

31. thiazole phosphate synthesis (rxn09310_c)
   ATP + L-Tyrosine + L-Cysteine + 1-deoxy-D-xylulose5-phosphate -> H2O + CO2 + PPi + AMP + L-Alanine + 2 H+ + 4-Methyl-5--2-phosphoethyl-thiazole + 4-Hydroxy-benzylalcohol  (cytosol)
   Genes: 1582__SBML_DOTcSBML_DOT__peg_._1314

32. O-Acylcarnitine acylhydrolase (rxn06062_c), EC 3.1.1.28
   H2O + O-Acylcarnitine <-> Carboxylic acid + H+ + Carnitine  (cytosol)
   Genes: 1582__SBML_DOTcSBML_DOT__peg_._882

33. Acyl-CoA hydrolase (rxn05824_c), EC 3.1.2.18, 3.1.2.19, 3.1.2.20
   H2O + Acyl-CoA <-> CoA + Carboxylic acid + 2 H+  (cytosol)
   Genes: 1582__SBML_DOTcSBML_DOT__peg_._1933 or 1582__SBML_DOTcSBML_DOT__peg_._2558

34. palmitoyl-lipoteichoic acid synthesis (n=24), linked, glucose substituted (rxn10298_c), EC 2.4.1.52
   24 UDP-glucose + Palmitoyllipoteichoic acid (n=24), linked, unsubstituted <-> 24 UDP + Palmitoyllipoteichoic acid (n=24), linked, glucose substituted  (cytosol)
   Genes: 1582__SBML_DOTcSBML_DOT__peg_._1063 or 1582__SBML_DOTcSBML_DOT__peg_._1064 or 1582__SBML_DOTcSBML_DOT__peg_._2472 or 1582__SBML_DOTcSBML_DOT__peg_._2473

35. FACOAL160(ISO) (rxn05250_c), EC 6.2.1.3
   ATP + CoA + fa6 -> PPi + AMP + fa6coa  (cytosol)
   Genes: 1582__SBML_DOTcSBML_DOT__peg_._2452

36. 14-methyl-pentadecanoyl-ACP:[acyl-carrier-protein] transferase (rxn05456_c), EC 2.3.1.0
   CoA + 2 H+ + 14-methyl-pentadecanoyl-ACP <-> fa6coa + ACP  (cytosol)
   Genes: 1582__SBML_DOTcSBML_DOT__peg_._2089

37. [Acyl-carrier-protein] acetyltransferase (rxn05457_c)
   CoA + Myristoyl-ACP <-> Myristoyl-CoA + ACP  (cytosol)
   Genes: 1582__SBML_DOTcSBML_DOT__peg_._2089

38. stearyl-ACP:[acyl-carrier-protein] transferase (rxn05459_c), EC 2.3.1.3
   CoA + H+ + Octodecanoyl-ACP <-> strcoa + ACP  (cytosol)
   Genes: 1582__SBML_DOTcSBML_DOT__peg_._2089

39. 13-methyl-tetra-decanoyl-ACP:[acyl-carrier-protein] transferase (rxn05453_c), EC 2.3.1.0
   CoA + 2 H+ + 13-methyl-tetra-decanoyl-ACP <-> fa3coa + ACP  (cytosol)
   Genes: 1582__SBML_DOTcSBML_DOT__peg_._2089

40. 2-methylbutanoyl-CoA:[acyl-carrier-protein] transferase (rxn05358_c), EC 2.3.1.0
   2-Methylbutyryl-CoA + ACP <-> CoA + H+ + 2-methylbutyryl-ACP  (cytosol)
   Genes: 1582__SBML_DOTcSBML_DOT__peg_._2089

41. 4-methyl-3-oxo-hexanoyl-ACP:malonyl-[acyl-carrier-protein] C-acyltransferase (decarboxylating) (rxn05359_c), EC 2.3.1.0
   Malonyl-acyl-carrierprotein- + 2-methylbutyryl-ACP -> CO2 + ACP + 4-methyl-3-oxo-hexanoyl-ACP  (cytosol)
   Genes: 1582__SBML_DOTcSBML_DOT__peg_._2087 and 1582__SBML_DOTcSBML_DOT__peg_._2092

42. 2-methylpropionyl-CoA:[acyl-carrier-protein] transferase (rxn05408_c), EC 2.3.1.0
   Isobutyryl-CoA + ACP <-> CoA + H+ + isobutyryl-ACP  (cytosol)
   Genes: 1582__SBML_DOTcSBML_DOT__peg_._2089

43. 2-methylpropionyl-ACP:malonyl-[acyl-carrier-protein] C-acyltransferase (decarboxylating) (rxn05409_c), EC 2.3.1.0
   Malonyl-acyl-carrierprotein- + isobutyryl-ACP -> CO2 + ACP + 4-methyl-3-oxo-pentanoyl-ACP  (cytosol)
   Genes: 1582__SBML_DOTcSBML_DOT__peg_._2087 and 1582__SBML_DOTcSBML_DOT__peg_._2092

44. 14-methyl-hexa-decanoyl-ACP:[acyl-carrier-protein] transferase (rxn05452_c), EC 2.3.1.0
   CoA + 2 H+ + 14-methyl-hexa-decanoyl-ACP <-> fa12coa + ACP  (cytosol)
   Genes: 1582__SBML_DOTcSBML_DOT__peg_._2089

45. anteisoheptadecanoyl-glycerol-3-phosphate O-acyltransferase (rxn10206_c), EC 2.3.1.15
   Glycerol-3-phosphate + fa12coa -> CoA + 1-anteisoheptadecanoyl-sn-glycerol 3-phosphate  (cytosol)

46. anteisoheptadecanoyl-1-acylglycerol-3-phosphate O-acyltransferase (rxn10215_c), EC 2.3.1.51
   fa12coa + 1-anteisoheptadecanoyl-sn-glycerol 3-phosphate -> CoA + H+ + 1,2-dianteisoheptadecanoyl-sn-glycerol 3-phosphate  (cytosol)

47. anteisoheptadecanoyl-Diacylglycerol kinase (rxn10254_c), EC 2.7.1.107
   ATP + 1,2-Dianteisoheptadecanoyl-sn-glycerol <-> ADP + 1,2-dianteisoheptadecanoyl-sn-glycerol 3-phosphate  (cytosol)
   Genes: 1582__SBML_DOTcSBML_DOT__peg_._1529

48. anteisoheptadecanoyl-phosphatidate cytidylyltransferase (rxn10221_c), EC 2.7.7.41
   CTP + 1,2-dianteisoheptadecanoyl-sn-glycerol 3-phosphate <-> PPi + H+ + CDP-1,2-dianteisoheptadecanoylglycerol  (cytosol)
   Genes: 1582__SBML_DOTcSBML_DOT__peg_._1586

49. anteisoheptadecanoyl-CDPdiacylglycerol:sn-glycerol-3-phosphate 3-phosphatidyltransferase (rxn10260_c), EC 2.7.8.5
   Glycerol-3-phosphate + CDP-1,2-dianteisoheptadecanoylglycerol <-> CMP + Dianteisoheptadecanoylphosphatidylglycerophosphate  (cytosol)
   Genes: 1582__SBML_DOTcSBML_DOT__peg_._895

50. anteisoheptadecanoyl-Phosphatidylglycerophosphate phosphohydrolase (rxn10266_c), EC 3.1.3.27
   H2O + Dianteisoheptadecanoylphosphatidylglycerophosphate -> Phosphate + H+ + Dianteisoheptadecanoylphosphatidylglycerol  (cytosol)

51. anteisoheptadecanoyl-cardiolipin synthase (rxn10338_c)
   2 Dianteisoheptadecanoylphosphatidylglycerol -> Glycerol + Anteisoheptadecanoylcardiolipin (B. subtilis)  (cytosol)

52. Glycerophosphodiester phosphodiesterase (Glycerophosphoglycerol) (rxn08669_c), EC 3.1.4.46
   H2O + Glycerophosphoglycerol <-> H+ + Glycerol-3-phosphate + Glycerol  (cytosol)
   Genes: 1582__SBML_DOTcSBML_DOT__peg_._1754 or 1582__SBML_DOTcSBML_DOT__peg_._2896 or 1582__SBML_DOTcSBML_DOT__peg_._753

53. isopentadecanoyl-CDPdiacylglycerol:sn-glycerol-3-phosphate 3-phosphatidyltransferase (rxn10262_c), EC 2.7.8.5
   Glycerol-3-phosphate + CDP-1,2-diisopentadecanoylglycerol <-> CMP + Diisopentadecanoylphosphatidylglycerophosphate  (cytosol)
   Genes: 1582__SBML_DOTcSBML_DOT__peg_._895

54. anteisopentadecanoyl-CDPdiacylglycerol:sn-glycerol-3-phosphate 3-phosphatidyltransferase (rxn10263_c), EC 2.7.8.5
   Glycerol-3-phosphate + CDP-1,2-dianteisopentadecanoylglycerol <-> CMP + Dianteisopentadecanoylphosphatidylglycerophosphate  (cytosol)
   Genes: 1582__SBML_DOTcSBML_DOT__peg_._895

55. Phosphatidylglycerol synthase (n-C16:0) (rxn09111_c), EC 2.7.8.5
   Glycerol-3-phosphate + CDP-1,2-dihexadecanoylglycerol <-> CMP + Phosphatidylglycerophosphate dihexadecanoyl  (cytosol)
   Genes: 1582__SBML_DOTcSBML_DOT__peg_._895

56. Phosphatidylglycerol synthase (n-C18:1) (rxn09114_c), EC 2.7.8.5
   Glycerol-3-phosphate + CDP-1,2-dioctadec-11-enoylglycerol <-> CMP + Phosphatidylglycerophosphate dioctadec-11-enoyl  (cytosol)
   Genes: 1582__SBML_DOTcSBML_DOT__peg_._895

57. isohexadecanoyl-CDPdiacylglycerol:sn-glycerol-3-phosphate 3-phosphatidyltransferase (rxn10264_c), EC 2.7.8.5
   Glycerol-3-phosphate + CDP-1,2-diisohexadecanoylglycerol <-> CMP + Diisohexadecanoylphosphatidylglycerophosphate  (cytosol)
   Genes: 1582__SBML_DOTcSBML_DOT__peg_._895

58. glycerol-3-phosphate dehydrogenase (menaquinone-8) (rxn08557_c), EC 1.1.99.5
   Glycerol-3-phosphate + Menaquinone 8 -> Glycerone-phosphate + Menaquinol 8  (cytosol)
   Genes: 1582__SBML_DOTcSBML_DOT__peg_._591

59. Phosphatidylglycerol synthase (n-C18:0) (rxn09113_c), EC 2.7.8.5
   Glycerol-3-phosphate + CDP-1,2-dioctadecanoylglycerol <-> CMP + Phosphatidylglycerophosphate dioctadecanoyl  (cytosol)
   Genes: 1582__SBML_DOTcSBML_DOT__peg_._895

60. Phosphatidylglycerol synthase (n-C14:1) (rxn09110_c), EC 2.7.8.5
   Glycerol-3-phosphate + CDP-1,2-ditetradec-7-enoylglycerol <-> CMP + Phosphatidylglycerophosphate ditetradec-7-enoyl  (cytosol)
   Genes: 1582__SBML_DOTcSBML_DOT__peg_._895

61. Phosphatidylglycerol synthase (n-C14:0) (rxn09109_c), EC 2.7.8.5
   Glycerol-3-phosphate + CDP-1,2-ditetradecanoylglycerol <-> CMP + Phosphatidylglycerophosphate ditetradecanoyl  (cytosol)
   Genes: 1582__SBML_DOTcSBML_DOT__peg_._895

62. isoheptadecanoyl-CDPdiacylglycerol:sn-glycerol-3-phosphate 3-phosphatidyltransferase (rxn10259_c), EC 2.7.8.5
   Glycerol-3-phosphate + CDP-1,2-diisoheptadecanoylglycerol <-> CMP + Diisoheptadecanoylphosphatidylglycerophosphate  (cytosol)
   Genes: 1582__SBML_DOTcSBML_DOT__peg_._895

63. isoheptadecanoyl-Phosphatidylglycerophosphate phosphohydrolase (rxn10265_c), EC 3.1.3.27
   H2O + Diisoheptadecanoylphosphatidylglycerophosphate -> Phosphate + H+ + Diisoheptadecanoylphosphatidylglycerol  (cytosol)

64. isoheptadecanoyl-cardiolipin synthase (rxn10337_c)
   2 Diisoheptadecanoylphosphatidylglycerol -> Glycerol + Isoheptadecanoylcardiolipin (B. subtilis)  (cytosol)

65. isotetradecanoyl-CDPdiacylglycerol:sn-glycerol-3-phosphate 3-phosphatidyltransferase (rxn10261_c), EC 2.7.8.5
   Glycerol-3-phosphate + CDP-1,2-diisotetradecanoylglycerol <-> CMP + Diisotetradecanoylphosphatidylglycerophosphate  (cytosol)
   Genes: 1582__SBML_DOTcSBML_DOT__peg_._895

66. Phosphatidylglycerol synthase (n-C12:0) (rxn09108_c), EC 2.7.8.5
   Glycerol-3-phosphate + CDP-1,2-didodecanoylglycerol <-> CMP + Phosphatidylglycerophosphate didodecanoyl  (cytosol)
   Genes: 1582__SBML_DOTcSBML_DOT__peg_._895

67. Phosphatidylglycerol synthase (n-C16:1) (rxn09112_c), EC 2.7.8.5
   Glycerol-3-phosphate + CDP-1,2-dihexadec-9-enoylglycerol <-> CMP + Phosphatidylglycerophosphate dihexadec-9-enoyl  (cytosol)
   Genes: 1582__SBML_DOTcSBML_DOT__peg_._895

68. Lysophospholipase L2 (2-acylglycerophosphotidate, n-C18:0) (rxn08822_c), EC 3.1.1.5
   2 H+ + Glycerol-3-phosphate + ocdca -> H2O + 2-octadecanoyl-sn-glycerol 3-phosphate  (cytosol)

69. Phospholipase A1 (phosphatidate, n-C18:0) (periplasm) (rxn09128_c), EC 3.1.1.32
   H+ + ocdca + 2-octadecanoyl-sn-glycerol 3-phosphate -> H2O + 1,2-dioctadecanoyl-sn-glycerol 3-phosphate  (cytosol)

70. CDP-diacylglycerol synthetase (n-C18:0) (rxn08311_c), EC 2.7.7.41
   CTP + 1,2-dioctadecanoyl-sn-glycerol 3-phosphate <-> PPi + H+ + CDP-1,2-dioctadecanoylglycerol  (cytosol)
   Genes: 1582__SBML_DOTcSBML_DOT__peg_._1586

71. diacylglycerol kinase (n-C18:0) (rxn08299_c), EC 2.7.1.107
   ATP + 1,2-Diacyl-sn-glycerol dioctadecanoyl <-> ADP + 1,2-dioctadecanoyl-sn-glycerol 3-phosphate  (cytosol)
   Genes: 1582__SBML_DOTcSBML_DOT__peg_._1529

72. isoheptadecanoyl-glycerol-3-phosphate O-acyltransferase (rxn10205_c), EC 2.3.1.15
   Glycerol-3-phosphate + fa11coa -> CoA + 1-isoheptadecanoyl-sn-glycerol 3-phosphate  (cytosol)

73. isoheptadecanoyl-1-acylglycerol-3-phosphate O-acyltransferase (rxn10214_c), EC 2.3.1.51
   fa11coa + 1-isoheptadecanoyl-sn-glycerol 3-phosphate -> CoA + H+ + 1,2-diisoheptadecanoyl-sn-glycerol 3-phosphate  (cytosol)

74. isoheptadecanoyl-Diacylglycerol kinase (rxn10253_c), EC 2.7.1.107
   ATP + 1,2-Diisoheptadecanoyl-sn-glycerol <-> ADP + 1,2-diisoheptadecanoyl-sn-glycerol 3-phosphate  (cytosol)
   Genes: 1582__SBML_DOTcSBML_DOT__peg_._1529

75. isoheptadecanoyl-phosphatidate cytidylyltransferase (rxn10220_c), EC 2.7.7.41
   CTP + 1,2-diisoheptadecanoyl-sn-glycerol 3-phosphate <-> PPi + H+ + CDP-1,2-diisoheptadecanoylglycerol  (cytosol)
   Genes: 1582__SBML_DOTcSBML_DOT__peg_._1586

76. isoheptadecanoyl-CDPdiacylglycerol-serine O-phosphatidyltransferase (rxn10226_c), EC 2.7.8.8
   L-Serine + CDP-1,2-diisoheptadecanoylglycerol -> CMP + 2 H+ + Diisoheptadecanoylphosphatidylserine  (cytosol)

77. isoheptadecanoyl-phosphatidylserine decarboxylase (rxn10232_c), EC 4.1.1.65
   2 H+ + Diisoheptadecanoylphosphatidylserine -> CO2 + Diisoheptadecanoylphosphatidylethanolamine  (cytosol)

78. anteisoheptadecanoyl-CDPdiacylglycerol-serine O-phosphatidyltransferase (rxn10227_c), EC 2.7.8.8
   L-Serine + CDP-1,2-dianteisoheptadecanoylglycerol -> CMP + 2 H+ + Dianteisoheptadecanoylphosphatidylserine  (cytosol)

79. anteisoheptadecanoyl-phosphatidylserine decarboxylase (rxn10233_c), EC 4.1.1.65
   2 H+ + Dianteisoheptadecanoylphosphatidylserine -> CO2 + Dianteisoheptadecanoylphosphatidylethanolamine  (cytosol)

80. 12-methyl-tetra-decanoyl-ACP:[acyl-carrier-protein] transferase (rxn05451_c), EC 2.3.1.0
   CoA + 2 H+ + 12-methyl-tetra-decanoyl-ACP <-> fa4coa + ACP  (cytosol)
   Genes: 1582__SBML_DOTcSBML_DOT__peg_._2089

81. 12-methyl-tridecanoyl-ACP:[acyl-carrier-protein] transferase (rxn05455_c), EC 2.3.1.0
   CoA + 2 H+ + 12-methyl-tridecanoyl-ACP <-> fa1coa + ACP  (cytosol)
   Genes: 1582__SBML_DOTcSBML_DOT__peg_._2089

82. 15-methyl-hexa-decanoyl-ACP:[acyl-carrier-protein] transferase (rxn05454_c), EC 2.3.1.0
   CoA + 2 H+ + 15-methyl-hexa-decanoyl-ACP <-> fa11coa + ACP  (cytosol)
   Genes: 1582__SBML_DOTcSBML_DOT__peg_._2089

83. 3-methylbutanoyl-CoA:[acyl-carrier-protein] transferase (rxn05383_c), EC 2.3.1.0
   Isovaleryl-CoA + ACP <-> CoA + H+ + isovaleryl-ACP  (cytosol)
   Genes: 1582__SBML_DOTcSBML_DOT__peg_._2089

84. 3-methylbutanoyl-ACP:malonyl-[acyl-carrier-protein] C-acyltransferase (decarboxylating) (rxn05384_c), EC 2.3.1.0
   Malonyl-acyl-carrierprotein- + isovaleryl-ACP -> CO2 + ACP + 5-methyl-3-oxo-hexanoyl-ACP  (cytosol)
   Genes: 1582__SBML_DOTcSBML_DOT__peg_._2087 and 1582__SBML_DOTcSBML_DOT__peg_._2092

85. 5-methyl-3-oxo-hexanoyl-ACP:NADP+ oxidoreductase (rxn05385_c), EC 1.1.1.0
   NADPH + H+ + 5-methyl-3-oxo-hexanoyl-ACP -> NADP + 5-methyl-3-hydroxy-hexanoyl-ACP  (cytosol)

86. 5-methyl-3-hydroxy-hexanoyl-ACP hydro-lyase (rxn05386_c), EC 4.2.1.0
   5-methyl-3-hydroxy-hexanoyl-ACP -> H2O + 5-methyl-trans-hex-2-enoyl-ACP  (cytosol)

87. 5-methyl-trans-hex-2-enoyl-ACP:NADP+ oxidoreductase (A-specific) (rxn05387_c), EC 1.3.1.0
   NADPH + H+ + 5-methyl-trans-hex-2-enoyl-ACP -> NADP + 5-methyl-hexanoyl-ACP  (cytosol)

88. 5-methyl-hexanoyl-ACP:malonyl-[acyl-carrier-protein] C-acyltransferase (decarboxylating) (rxn05388_c), EC 2.3.1.0
   Malonyl-acyl-carrierprotein- + 5-methyl-hexanoyl-ACP -> CO2 + ACP + 7-methyl-3-oxo-octanoyl-ACP  (cytosol)
   Genes: 1582__SBML_DOTcSBML_DOT__peg_._2087 and 1582__SBML_DOTcSBML_DOT__peg_._2092

89. 7-methyl-3-oxo-octanoyl-ACP:NADP+ oxidoreductase (rxn05389_c), EC 1.1.1.0
   NADPH + H+ + 7-methyl-3-oxo-octanoyl-ACP -> NADP + 7-methyl-3-hydroxy-octanoyl-ACP  (cytosol)

90. 7-methyl-3-hydroxy-octanoyl-ACP hydro-lyase (rxn05390_c), EC 4.2.1.0
   7-methyl-3-hydroxy-octanoyl-ACP -> H2O + 7-methyl-trans-oct-2-enoyl-ACP  (cytosol)

91. 7-methyl-trans-oct-2-enoyl-ACP:NADP+ oxidoreductase (A-specific) (rxn05391_c), EC 1.3.1.0
   NADPH + H+ + 7-methyl-trans-oct-2-enoyl-ACP -> NADP + 7-methyl-octanoyl-ACP  (cytosol)

92. 7-methyl-octanoyl-ACP:malonyl-[acyl-carrier-protein] C-acyltransferase (decarboxylating) (rxn05392_c), EC 2.3.1.0
   Malonyl-acyl-carrierprotein- + 7-methyl-octanoyl-ACP -> CO2 + ACP + 9-methyl-3-oxo-decanoyl-ACP  (cytosol)
   Genes: 1582__SBML_DOTcSBML_DOT__peg_._2087 and 1582__SBML_DOTcSBML_DOT__peg_._2092

93. 9-methyl-3-oxo-decanoyl-ACP:NADP+ oxidoreductase (rxn05393_c), EC 1.1.1.0
   NADPH + H+ + 9-methyl-3-oxo-decanoyl-ACP -> NADP + 9-methyl-3-hydroxy-decanoyl-ACP  (cytosol)

94. 9-methyl-3-hydroxy-decanoyl-ACP hydro-lyase (rxn05394_c), EC 4.2.1.0
   9-methyl-3-hydroxy-decanoyl-ACP -> H2O + 9-methyl-trans-dec-2-enoyl-ACP  (cytosol)

95. 9-methyl-trans-dec-2-enoyl-ACP:NADP+ oxidoreductase (A-specific) (rxn05395_c), EC 1.3.1.0
   NADPH + H+ + 9-methyl-trans-dec-2-enoyl-ACP -> NADP + 9-methyl-decanoyl-ACP  (cytosol)

96. 9-methyl-decanoyl-ACP:malonyl-[acyl-carrier-protein] C-acyltransferase (decarboxylating) (rxn05396_c), EC 2.3.1.0
   Malonyl-acyl-carrierprotein- + 9-methyl-decanoyl-ACP -> CO2 + ACP + 11-methyl-3-oxo-dodecanoyl-ACP  (cytosol)
   Genes: 1582__SBML_DOTcSBML_DOT__peg_._2087 and 1582__SBML_DOTcSBML_DOT__peg_._2092

97. 11-methyl-3-oxo-dodecanoyl-ACP:NADP+ oxidoreductase (rxn05397_c), EC 1.1.1.0
   NADPH + H+ + 11-methyl-3-oxo-dodecanoyl-ACP -> NADP + 11-methyl-3-hydroxy-dodecanoyl-ACP  (cytosol)

98. 11-methyl-3-hydroxy-dodecanoyl-ACP hydro-lyase (rxn05398_c), EC 4.2.1.0
   11-methyl-3-hydroxy-dodecanoyl-ACP -> H2O + 11-methyl-trans-dodec-2-enoyl-ACP  (cytosol)